Pathway: Vitamin B6 metabolism - Sphingobacterium sp. 21
KEGG pathway shg00750
Organism: Sphingobacterium sp. 21 (Prokaryotes > Bacteria > Bacteroidota > Sphingobacterium)
Genes are placed on KEGG's reference pathway by orthology. The organism may not use every step.
Class: Metabolism > Metabolism of cofactors and vitamins

## Reactions
* 2-Oxo-3-hydroxy-4-phosphobutanoate <=> O-Phospho-4-hydroxy-L-threonine. O-Phospho-4-hydroxy-L-threonine + 2-Oxoglutarate <=> 2-Oxo-3-hydroxy-4-phosphobutanoate + L-Glutamate (R05085, EC 2.6.1.52). Catalysed by phosphoserine aminotransferase: Sph21_3090.
* 3-Amino-2-oxopropyl phosphate => Pyridoxine phosphate. 3-Amino-2-oxopropyl phosphate + 1-Deoxy-D-xylulose 5-phosphate <=> Pyridoxine phosphate + Orthophosphate + 2 H2O (R05838, EC 2.6.99.2). Catalysed by pyridoxine 5-phosphate synthase: Sph21_1240.
* Pyridoxine phosphate => Pyridoxal phosphate. Pyridoxine phosphate + Oxygen <=> Hydrogen peroxide + Pyridoxal phosphate (R00278, EC 1.4.3.5). Catalysed by pyridoxamine 5'-phosphate oxidase: Sph21_3342.
* O-Phospho-4-hydroxy-L-threonine => 4-Hydroxy-L-threonine. O-Phospho-4-hydroxy-L-threonine + H2O <=> 4-Hydroxy-L-threonine + Orthophosphate (R05086, EC 4.2.3.1). Catalysed by threonine synthase: Sph21_1428.
* Pyridoxine <=> Pyridoxal. Pyridoxine + Oxygen <=> Pyridoxal + Hydrogen peroxide (R01711, EC 1.4.3.5). Catalysed by pyridoxamine 5'-phosphate oxidase: Sph21_3342.
* Pyridoxamine phosphate => Pyridoxal phosphate. Pyridoxamine phosphate + H2O + Oxygen <=> Pyridoxal phosphate + Ammonia + Hydrogen peroxide (R00277, EC 1.4.3.5). Catalysed by pyridoxamine 5'-phosphate oxidase: Sph21_3342.
* Pyridoxamine <=> Pyridoxal. Pyridoxamine + H2O + Oxygen <=> Pyridoxal + Ammonia + Hydrogen peroxide (R01710, EC 1.4.3.5). Catalysed by pyridoxamine 5'-phosphate oxidase: Sph21_3342.
